A KEGG organism pathway
Organism: Rhodococcus pyridinivorans TG9 (Prokaryotes > Bacteria > Actinomycetota > Rhodococcus)
The steps and any description are KEGG's general ones. This genome's genes are matched to them by orthology.

Reaction sequence 1
1. D-Glucose 1-phosphate => dTDP-glucose. dTTP + D-Glucose 1-phosphate <=> Diphosphate + dTDP-glucose (R02328, EC 2.7.7.24). Catalysed by glucose-1-phosphate thymidylyltransferase: rfbA (CEJ39_03980).
2. dTDP-glucose => dTDP-4-oxo-6-deoxy-D-glucose. dTDP-glucose <=> dTDP-4-oxo-6-deoxy-D-glucose + H2O (R06513, EC 4.2.1.46). Catalysed by dTDP-glucose 4,6-dehydratase: rfbB (CEJ39_03985).
3. dTDP-4-oxo-6-deoxy-D-glucose <=> dTDP-4-dehydro-beta-L-rhamnose (R06514, EC 5.1.3.13). Catalysed by dTDP-4-dehydrorhamnose 3,5-epimerase: rfbC (CEJ39_03975).
4. dTDP-4-dehydro-beta-L-rhamnose => dTDP-L-rhamnose. dTDP-L-rhamnose + NADP+ <=> dTDP-4-dehydro-beta-L-rhamnose + NADPH + H+ (R02777, EC 1.1.1.133). Catalysed by dTDP-4-dehydrorhamnose reductase: rfbD (CEJ39_18605).

Further reactions
* UDP-glucose => UDP-glucuronate. UDP-glucose + H2O + 2 NAD+ <=> UDP-glucuronate + 2 NADH + 2 H+ (R00286, EC 1.1.1.22). Catalysed by UDPglucose 6-dehydrogenase: CEJ39_21705.
* D-Glucose 1-phosphate <=> UDP-glucose. UTP + D-Glucose 1-phosphate <=> Diphosphate + UDP-glucose (R00289, EC 2.7.7.9). Catalysed by UTP--glucose-1-phosphate uridylyltransferase: CEJ39_21750, CEJ39_07835.
* N-Acetyl-alpha-D-glucosamine 1-phosphate => UDP-N-acetyl-alpha-D-glucosamine. UTP + N-Acetyl-alpha-D-glucosamine 1-phosphate <=> Diphosphate + UDP-N-acetyl-alpha-D-glucosamine (R00416, EC 2.7.7.23). Catalysed by bifunctional UDP-N-acetylglucosamine pyrophosphorylase / glucosamine-1-phosphate N-acetyltransferase: glmU (CEJ39_08115).

Other genes on the map
* CEJ39_20270: NAD-dependent dehydratase [K01784; EC 5.1.3.2]
* galE (CEJ39_12455): UDP-glucose 4-epimerase GalE [K01784; EC 5.1.3.2]
* glf (CEJ39_03805): UDP-galactopyranose mutase [K01854; EC 5.4.99.9]
* manA (CEJ39_18545): mannose-6-phosphate isomerase, class I [K01809; EC 5.3.1.8]
* CEJ39_18555: phosphomannomutase/phosphoglucomutase [K01840; EC 5.4.2.8]
* CEJ39_18865: phosphomannomutase [K01840; EC 5.4.2.8]

Name of this pathway: O-Antigen nucleotide sugar biosynthesis - Rhodococcus pyridinivorans TG9
KEGG pathway rby00541
Class: Metabolism > Glycan biosynthesis and metabolism

Modules complete in this genome
* dTDP-L-Rha biosynthesis, Glc-1P => dTDP-L-Rha (M00793)
